# Metabolic pathways - Halomonas sp. SS10-MC5 (part 2 of 9)
KEGG pathway hcam01100
Organism: Halomonas sp. SS10-MC5 (Prokaryotes > Bacteria > other Gammaproteobacteria > Halomonas)
Derived from the reference map by orthology, which does not show that the pathway is active here.

Lysine biosynthesis, succinyl-DAP pathway, aspartate => lysine (module M00016, complete in this genome)
(1) L-Aspartate <=> 4-Phospho-L-aspartate. ATP + L-Aspartate <=> ADP + 4-Phospho-L-aspartate (R00480, EC 2.7.2.4). Catalysed by aspartate kinase: I4484_02905, I4484_19775.
(2) 4-Phospho-L-aspartate <=> L-Aspartate 4-semialdehyde. L-Aspartate 4-semialdehyde + Orthophosphate + NADP+ <=> 4-Phospho-L-aspartate + NADPH + H+ (R02291, EC 1.2.1.11). Catalysed by aspartate-semialdehyde dehydrogenase: asd (I4484_12970).
(3) L-Aspartate 4-semialdehyde <=> (2S,4S)-4-Hydroxy-2,3,4,5-tetrahydrodipicolinate. L-Aspartate 4-semialdehyde + Pyruvate <=> (2S,4S)-4-Hydroxy-2,3,4,5-tetrahydrodipicolinate + H2O (R10147, EC 4.3.3.7). Catalysed by 4-hydroxy-tetrahydrodipicolinate synthase: I4484_04265.
(4) (2S,4S)-4-Hydroxy-2,3,4,5-tetrahydrodipicolinate <=> 2,3,4,5-Tetrahydrodipicolinate. 2,3,4,5-Tetrahydrodipicolinate + NAD+ + H2O <=> (2S,4S)-4-Hydroxy-2,3,4,5-tetrahydrodipicolinate + NADH + H+ (R04198, EC 1.17.1.8). Catalysed by 4-hydroxy-tetrahydrodipicolinate reductase: dapB (I4484_19685). Alternatively: 2,3,4,5-Tetrahydrodipicolinate + NADP+ + H2O <=> (2S,4S)-4-Hydroxy-2,3,4,5-tetrahydrodipicolinate + NADPH + H+ (R04199, EC 1.17.1.8). Catalysed by 4-hydroxy-tetrahydrodipicolinate reductase: dapB.
(5) 2,3,4,5-Tetrahydrodipicolinate <=> N-Succinyl-2-L-amino-6-oxoheptanedioate. Succinyl-CoA + 2,3,4,5-Tetrahydrodipicolinate + H2O <=> CoA + N-Succinyl-2-L-amino-6-oxoheptanedioate (R04365, EC 2.3.1.117). Catalysed by 2,3,4,5-tetrahydropyridine-2,6-dicarboxylate N-succinyltransferase: dapD (I4484_02560).
(6) N-Succinyl-2-L-amino-6-oxoheptanedioate <=> N-Succinyl-LL-2,6-diaminoheptanedioate. N-Succinyl-LL-2,6-diaminoheptanedioate + 2-Oxoglutarate <=> N-Succinyl-2-L-amino-6-oxoheptanedioate + L-Glutamate (R04475, EC 2.6.1.17). Catalysed by acetylornithine/N-succinyldiaminopimelate aminotransferase: I4484_17560; N-succinyldiaminopimelate aminotransferase: dapC (I4484_02570).
(7) N-Succinyl-LL-2,6-diaminoheptanedioate <=> LL-2,6-Diaminoheptanedioate. N-Succinyl-LL-2,6-diaminoheptanedioate + H2O <=> Succinate + LL-2,6-Diaminoheptanedioate (R02734, EC 3.5.1.18). Catalysed by succinyl-diaminopimelate desuccinylase: dapE (I4484_02555).
(8) LL-2,6-Diaminoheptanedioate <=> meso-2,6-Diaminoheptanedioate (R02735, EC 5.1.1.7). Catalysed by diaminopimelate epimerase: dapF (I4484_19865).
(9) meso-2,6-Diaminoheptanedioate <=> L-Lysine. meso-2,6-Diaminoheptanedioate <=> L-Lysine + CO2 (R00451, EC 4.1.1.20). Catalysed by diaminopimelate decarboxylase: I4484_05390, lysA (I4484_19860).

Cobalamin biosynthesis, cobyrinate a,c-diamide => cobalamin (module M00122, complete in this genome)
(1) Cob(II)yrinate a,c diamide <=> Adenosyl cobyrinate a,c diamide. 2 ATP + 2 Cob(II)yrinate a,c diamide + [Reduced NADPH---hemoprotein reductase] <=> 2 Triphosphate + 2 Adenosyl cobyrinate a,c diamide + [Oxidized NADPH---hemoprotein reductase] (R12184, EC 2.5.1.17). Catalysed by cob(I)alamin adenosyltransferase: I4484_07285, I4484_07510; cob(I)alamin adenosyltransferase: cobO (I4484_13945).
(2) Adenosyl cobyrinate a,c diamide <=> Adenosyl cobyrinate hexaamide. Adenosyl cobyrinate a,c diamide + 4 L-Glutamine + 4 ATP + 4 H2O <=> Adenosyl cobyrinate hexaamide + 4 L-Glutamate + 4 Orthophosphate + 4 ADP (R05225, EC 6.3.5.10). Catalysed by adenosylcobyric acid synthase: I4484_13940.
(3) Adenosyl cobyrinate hexaamide <=> Adenosyl cobinamide. ATP + Adenosyl cobyrinate hexaamide + (R)-1-Aminopropan-2-ol <=> ADP + Orthophosphate + Adenosyl cobinamide (R07302, EC 6.3.1.10). Catalysed by adenosylcobinamide-phosphate synthase: cobD (I4484_14000).
(4) Adenosyl cobinamide <=> Adenosyl cobinamide phosphate. Adenosyl cobinamide + ATP <=> Adenosyl cobinamide phosphate + ADP (R05221, EC 2.7.1.156). Catalysed by adenosylcobinamide kinase / adenosylcobinamide-phosphate guanylyltransferase: I4484_13975, I4484_13990. Alternatively: Adenosyl cobinamide + GTP <=> Adenosyl cobinamide phosphate + GDP (R06558, EC 2.7.1.156). Catalysed by adenosylcobinamide kinase / adenosylcobinamide-phosphate guanylyltransferase: I4484_13975, I4484_13990.
* Alternative to steps 3-4: Adenosyl cobyrinate hexaamide <=> Adenosyl cobinamide phosphate. Adenosyl cobyrinate hexaamide + D-1-Aminopropan-2-ol O-phosphate + ATP <=> Adenosyl cobinamide phosphate + ADP + Orthophosphate (R06529, EC 6.3.1.10). Catalysed by adenosylcobinamide-phosphate synthase: cobD.
(5) Adenosyl cobinamide phosphate <=> Adenosine-GDP-cobinamide. Adenosyl cobinamide phosphate + GTP <=> Adenosine-GDP-cobinamide + Diphosphate (R05222, EC 2.7.7.62). Catalysed by adenosylcobinamide kinase / adenosylcobinamide-phosphate guanylyltransferase: I4484_13975, I4484_13990.
(6) New starting compound: Dimethylbenzimidazole <=> N1-(5-Phospho-alpha-D-ribosyl)-5,6-dimethylbenzimidazole. Nicotinate D-ribonucleotide + Dimethylbenzimidazole <=> Nicotinate + N1-(5-Phospho-alpha-D-ribosyl)-5,6-dimethylbenzimidazole + H+ (R04148, EC 2.4.2.21). Catalysed by nicotinate-nucleotide--dimethylbenzimidazole phosphoribosyltransferase: cobT (I4484_14005).
(7) N1-(5-Phospho-alpha-D-ribosyl)-5,6-dimethylbenzimidazole <=> alpha-Ribazole. N1-(5-Phospho-alpha-D-ribosyl)-5,6-dimethylbenzimidazole + H2O <=> alpha-Ribazole + Orthophosphate (R04594, EC 3.1.3.73). Catalysed by alpha-ribazole phosphatase: I4484_13980.
(8) Adenosine-GDP-cobinamide + alpha-Ribazole <=> Cobamide coenzyme. Cobamide coenzyme + GMP <=> Adenosine-GDP-cobinamide + alpha-Ribazole (R05223, EC 2.7.8.26). Catalysed by adenosylcobinamide-GDP ribazoletransferase: cobS (I4484_13985).

Riboflavin biosynthesis, plants and bacteria, GTP => riboflavin/FMN/FAD (module M00125, complete in this genome)
(1) GTP <=> 2,5-Diamino-6-(5-phospho-D-ribosylamino)pyrimidin-4(3H)-one. GTP + 4 H2O <=> Formate + 2,5-Diamino-6-(5-phospho-D-ribosylamino)pyrimidin-4(3H)-one + 2 Orthophosphate (R00425, EC 3.5.4.25). Catalysed by GTP cyclohydrolase II: ribA (I4484_00705); 3,4-dihydroxy 2-butanone 4-phosphate synthase / GTP cyclohydrolase II: ribB (I4484_15365).
(2) 2,5-Diamino-6-(5-phospho-D-ribosylamino)pyrimidin-4(3H)-one <=> 5-Amino-6-(5'-phosphoribosylamino)uracil. 2,5-Diamino-6-(5-phospho-D-ribosylamino)pyrimidin-4(3H)-one + H2O <=> 5-Amino-6-(5'-phosphoribosylamino)uracil + Ammonia (R03459, EC 3.5.4.26). Catalysed by diaminohydroxyphosphoribosylaminopyrimidine deaminase / 5-amino-6-(5-phosphoribosylamino)uracil reductase: ribD (I4484_15370).
(3) 5-Amino-6-(5'-phosphoribosylamino)uracil <=> 5-Amino-6-(5'-phospho-D-ribitylamino)uracil. 5-Amino-6-(5'-phospho-D-ribitylamino)uracil + NADP+ <=> 5-Amino-6-(5'-phosphoribosylamino)uracil + NADPH + H+ (R03458, EC 1.1.1.193). Catalysed by diaminohydroxyphosphoribosylaminopyrimidine deaminase / 5-amino-6-(5-phosphoribosylamino)uracil reductase: ribD.
(4) 5-Amino-6-(5'-phospho-D-ribitylamino)uracil <=> 5-Amino-6-(1-D-ribitylamino)uracil. 5-Amino-6-(5'-phospho-D-ribitylamino)uracil + H2O <=> 5-Amino-6-(1-D-ribitylamino)uracil + Orthophosphate (R07280, EC 3.1.3.104). Catalysed by FMN hydrolase / 5-amino-6-(5-phospho-D-ribitylamino)uracil phosphatase: I4484_19880.
(5) New starting compound: D-Ribulose 5-phosphate <=> L-3,4-Dihydroxybutan-2-one 4-phosphate. D-Ribulose 5-phosphate <=> L-3,4-Dihydroxybutan-2-one 4-phosphate + Formate (R07281, EC 4.1.99.12). Catalysed by 3,4-dihydroxy 2-butanone 4-phosphate synthase / GTP cyclohydrolase II: ribB.
(6) 5-Amino-6-(1-D-ribitylamino)uracil + L-3,4-Dihydroxybutan-2-one 4-phosphate <=> 6,7-Dimethyl-8-(D-ribityl)lumazine. 5-Amino-6-(1-D-ribitylamino)uracil + L-3,4-Dihydroxybutan-2-one 4-phosphate <=> 6,7-Dimethyl-8-(D-ribityl)lumazine + 2 H2O + Orthophosphate (R04457, EC 2.5.1.78). Catalysed by 6,7-dimethyl-8-ribityllumazine synthase: ribE (I4484_15360).
(7) 6,7-Dimethyl-8-(D-ribityl)lumazine <=> Riboflavin. 2 6,7-Dimethyl-8-(D-ribityl)lumazine <=> Riboflavin + 5-Amino-6-(1-D-ribitylamino)uracil (R00066, EC 2.5.1.9). Catalysed by riboflavin synthase: I4484_09745.
(8) Riboflavin <=> FMN. ATP + Riboflavin <=> ADP + FMN (R00549, EC 2.7.1.26). Catalysed by riboflavin kinase / FMN adenylyltransferase: ribF (I4484_18090).
(9) FMN <=> FAD. ATP + FMN <=> Diphosphate + FAD (R00161, EC 2.7.7.2). Catalysed by riboflavin kinase / FMN adenylyltransferase: ribF.

Histidine biosynthesis, PRPP => histidine (module M00026, complete in this genome)
(1) 5-Phospho-alpha-D-ribose 1-diphosphate <=> 1-(5-Phospho-D-ribosyl)-ATP. 1-(5-Phospho-D-ribosyl)-ATP + Diphosphate <=> ATP + 5-Phospho-alpha-D-ribose 1-diphosphate (R01071, EC 2.4.2.17). Catalysed by ATP phosphoribosyltransferase: I4484_13540; ATP phosphoribosyltransferase regulatory subunit: I4484_14830.
(2) 1-(5-Phospho-D-ribosyl)-ATP <=> Phosphoribosyl-AMP. 1-(5-Phospho-D-ribosyl)-ATP + H2O <=> Phosphoribosyl-AMP + Diphosphate (R04035, EC 3.6.1.31). Catalysed by phosphoribosyl-ATP pyrophosphohydrolase: I4484_02740.
(3) Phosphoribosyl-AMP <=> 5-(5-Phospho-D-ribosylaminoformimino)-1-(5-phosphoribosyl)-imidazole-4-carboxamide. Phosphoribosyl-AMP + H2O <=> 5-(5-Phospho-D-ribosylaminoformimino)-1-(5-phosphoribosyl)-imidazole-4-carboxamide (R04037, EC 3.5.4.19). Catalysed by phosphoribosyl-AMP cyclohydrolase: hisI (I4484_10935).
(4) 5-(5-Phospho-D-ribosylaminoformimino)-1-(5-phosphoribosyl)-imidazole-4-carboxamide <=> N-(5'-Phospho-D-1'-ribulosylformimino)-5-amino-1-(5''-phospho-D-ribosyl)-4-imidazolecarboxamide (R04640, EC 5.3.1.16). Catalysed by phosphoribosylformimino-5-aminoimidazole carboxamide ribotide isomerase: hisA (I4484_19380).
(5) N-(5'-Phospho-D-1'-ribulosylformimino)-5-amino-1-(5''-phospho-D-ribosyl)-4-imidazolecarboxamide <=> D-erythro-1-(Imidazol-4-yl)glycerol 3-phosphate. N-(5'-Phospho-D-1'-ribulosylformimino)-5-amino-1-(5''-phospho-D-ribosyl)-4-imidazolecarboxamide + L-Glutamine <=> D-erythro-1-(Imidazol-4-yl)glycerol 3-phosphate + 1-(5'-Phosphoribosyl)-5-amino-4-imidazolecarboxamide + L-Glutamate (R04558, EC 4.3.2.10). Catalysed by imidazole glycerol-phosphate synthase subunit HisF: hisF (I4484_19385); imidazole glycerol-phosphate synthase subunit HisH: hisH (I4484_19375).
(6) D-erythro-1-(Imidazol-4-yl)glycerol 3-phosphate <=> 3-(Imidazol-4-yl)-2-oxopropyl phosphate. D-erythro-1-(Imidazol-4-yl)glycerol 3-phosphate <=> 3-(Imidazol-4-yl)-2-oxopropyl phosphate + H2O (R03457, EC 4.2.1.19). Catalysed by imidazoleglycerol-phosphate dehydratase: hisB (I4484_19370).
(7) 3-(Imidazol-4-yl)-2-oxopropyl phosphate <=> L-Histidinol phosphate. L-Histidinol phosphate + 2-Oxoglutarate <=> 3-(Imidazol-4-yl)-2-oxopropyl phosphate + L-Glutamate (R03243, EC 2.6.1.9). Catalysed by histidinol-phosphate aminotransferase: I4484_10320, I4484_19435.
(8) L-Histidinol phosphate <=> L-Histidinol. Reaction R03013. No gene is listed for this step.
(9) L-Histidinol <=> L-Histidinal. L-Histidinol + NAD+ <=> L-Histidinal + NADH + H+ (R03012, EC 1.1.1.23). Catalysed by histidinol dehydrogenase: hisD (I4484_13535).
(10) L-Histidinal <=> L-Histidine. L-Histidinal + H2O + NAD+ <=> L-Histidine + NADH + H+ (R01163, EC 1.1.1.23). Catalysed by histidinol dehydrogenase: hisD.

Leucine degradation, leucine => acetoacetate + acetyl-CoA (module M00036, complete in this genome)
(1) L-Leucine <=> 4-Methyl-2-oxopentanoate. L-Leucine + 2-Oxoglutarate <=> 4-Methyl-2-oxopentanoate + L-Glutamate (R01090, EC 2.6.1.42). Catalysed by branched-chain amino acid aminotransferase: I4484_09395, I4484_17905.
(2) 4-Methyl-2-oxopentanoate + Enzyme N6-(lipoyl)lysine => [Dihydrolipoyllysine-residue (2-methylpropanoyl)transferase] S-(3-methylbutanoyl)dihydrolipoyllysine. 4-Methyl-2-oxopentanoate + Thiamin diphosphate <=> 3-Methyl-1-hydroxybutyl-ThPP + CO2 (R07601, EC 1.2.4.4). Catalysed by 2-oxoisovalerate dehydrogenase E1 component subunit alpha: I4484_10500; 2-oxoisovalerate dehydrogenase E1 component subunit beta: I4484_10505. Then: 3-Methyl-1-hydroxybutyl-ThPP + Enzyme N6-(lipoyl)lysine <=> [Dihydrolipoyllysine-residue (2-methylpropanoyl)transferase] S-(3-methylbutanoyl)dihydrolipoyllysine + Thiamin diphosphate (R07602, EC 1.2.4.4). Catalysed by 2-oxoisovalerate dehydrogenase E1 component subunit alpha: I4484_10500; 2-oxoisovalerate dehydrogenase E1 component subunit beta: I4484_10505.
(3) [Dihydrolipoyllysine-residue (2-methylpropanoyl)transferase] S-(3-methylbutanoyl)dihydrolipoyllysine <=> 3-Methylbutanoyl-CoA + Enzyme N6-(dihydrolipoyl)lysine. 3-Methylbutanoyl-CoA + Enzyme N6-(dihydrolipoyl)lysine <=> CoA + [Dihydrolipoyllysine-residue (2-methylpropanoyl)transferase] S-(3-methylbutanoyl)dihydrolipoyllysine (R04097, EC 2.3.1.168). Catalysed by 2-oxoisovalerate dehydrogenase E2 component (dihydrolipoyl transacylase): I4484_10510.
(4) Enzyme N6-(dihydrolipoyl)lysine <=> Enzyme N6-(lipoyl)lysine. Reaction R07618 (I4484_03400, lpdA, I4484_17165), as in step 6 of module M00009.
(5) From the product of step 3: 3-Methylbutanoyl-CoA <=> 3-Methylcrotonyl-CoA. 3-Methylbutanoyl-CoA + FAD <=> 3-Methylcrotonyl-CoA + FADH2 (R04095, EC 1.3.8.4, 1.3.8.7). Catalysed by acyl-CoA dehydrogenase: I4484_15200; isovaleryl-CoA dehydrogenase: I4484_09130.
(6) 3-Methylcrotonyl-CoA <=> 3-Methylglutaconyl-CoA. ATP + 3-Methylcrotonyl-CoA + HCO3- <=> ADP + Orthophosphate + 3-Methylglutaconyl-CoA (R04138, EC 6.4.1.4). Catalysed by 3-methylcrotonyl-CoA carboxylase alpha subunit: I4484_09115; 3-methylcrotonyl-CoA carboxylase beta subunit: I4484_09125.
(7) 3-Methylglutaconyl-CoA <=> (S)-3-Hydroxy-3-methylglutaryl-CoA. (S)-3-Hydroxy-3-methylglutaryl-CoA <=> 3-Methylglutaconyl-CoA + H2O (R02085, EC 4.2.1.18). Catalysed by methylglutaconyl-CoA hydratase: I4484_09120.
(8) (S)-3-Hydroxy-3-methylglutaryl-CoA <=> Acetoacetate. (S)-3-Hydroxy-3-methylglutaryl-CoA <=> Acetyl-CoA + Acetoacetate (R01360, EC 4.1.3.4). Catalysed by hydroxymethylglutaryl-CoA lyase: I4484_01800, I4484_07650, I4484_09110.

Ubiquinone biosynthesis, prokaryotes, chorismate (+ polyprenyl-PP) => ubiquinol (module M00117, complete in this genome)
(1) Chorismate <=> 4-Hydroxybenzoate. 4-Hydroxybenzoate + Pyruvate <=> Chorismate (R01302, EC 4.1.3.40). Catalysed by chorismate lyase: I4484_20480.
(2) 4-Hydroxybenzoate + all-trans-Polyprenyl diphosphate <=> 4-Hydroxy-3-polyprenylbenzoate. all-trans-Polyprenyl diphosphate + 4-Hydroxybenzoate <=> 4-Hydroxy-3-polyprenylbenzoate + Diphosphate (R05000, EC 2.5.1.39). Catalysed by 4-hydroxybenzoate polyprenyltransferase: ubiA (I4484_20485).
(3) 4-Hydroxy-3-polyprenylbenzoate <=> 2-Polyprenylphenol. 2-Polyprenylphenol + CO2 <=> 4-Hydroxy-3-polyprenylbenzoate (R04985, EC 4.1.1.98). Catalysed by 4-hydroxy-3-polyprenylbenzoate decarboxylase: ubiD (I4484_02685); flavin prenyltransferase: I4484_13245.
(4) 2-Polyprenylphenol <=> 2-Polyprenyl-6-hydroxyphenol. 2-Polyprenylphenol + NADPH + H+ + Oxygen <=> 2-Polyprenyl-6-hydroxyphenol + NADP+ + H2O (R08768, EC 1.14.13.240). Catalysed by 2-polyprenylphenol 6-hydroxylase: I4484_00130.
(5) 2-Polyprenyl-6-hydroxyphenol <=> 2-Polyprenyl-6-methoxyphenol. 2-Polyprenyl-6-hydroxyphenol + S-Adenosyl-L-methionine <=> 2-Polyprenyl-6-methoxyphenol + S-Adenosyl-L-homocysteine (R08769, EC 2.1.1.222). Catalysed by 2-polyprenyl-6-hydroxyphenyl methylase / 3-demethylubiquinone-9 3-methyltransferase: ubiG (I4484_11025).
(6) 2-Polyprenyl-6-methoxyphenol <=> 2-Methoxy-6-all-trans-polyprenyl-1,4-benzoquinol. 2-Polyprenyl-6-methoxyphenol + Oxygen <=> 2-Methoxy-6-all-trans-polyprenyl-1,4-benzoquinol + H2O (R12658, EC 1.14.13.-). Catalysed by 2-octaprenyl-6-methoxyphenol hydroxylase: ubiH (I4484_00125).
(7) 2-Methoxy-6-all-trans-polyprenyl-1,4-benzoquinol <=> 5-Methoxy-2-methyl-3-(all-trans-polyprenyl)benzene-1,4-diol. S-Adenosyl-L-methionine + 2-Methoxy-6-all-trans-polyprenyl-1,4-benzoquinol <=> S-Adenosyl-L-homocysteine + 5-Methoxy-2-methyl-3-(all-trans-polyprenyl)benzene-1,4-diol (R09737, EC 2.1.1.201). Catalysed by demethylmenaquinone methyltransferase / 2-methoxy-6-polyprenyl-1,4-benzoquinol methylase: ubiE (I4484_02755).
(8) 5-Methoxy-2-methyl-3-(all-trans-polyprenyl)benzene-1,4-diol <=> 3-Demethylubiquinol. 5-Methoxy-2-methyl-3-(all-trans-polyprenyl)benzene-1,4-diol + Reduced acceptor + Oxygen <=> 3-Demethylubiquinol + Acceptor + H2O (R12067, EC 1.14.99.60). Catalysed by 3-demethoxyubiquinol 3-hydroxylase: coq7 (I4484_04845).
(9) 3-Demethylubiquinol <=> Ubiquinol. S-Adenosyl-L-methionine + 3-Demethylubiquinol <=> S-Adenosyl-L-homocysteine + Ubiquinol (R12657, EC 2.1.1.64). Catalysed by 2-polyprenyl-6-hydroxyphenyl methylase / 3-demethylubiquinone-9 3-methyltransferase: ubiG.

Methylcitrate cycle (module M00982, complete in this genome)
(1) Oxaloacetate + Propanoyl-CoA <=> 2-Methylcitrate. 2-Methylcitrate + CoA <=> Propanoyl-CoA + Oxaloacetate + H2O (R00931, EC 2.3.3.5). Catalysed by 2-methylcitrate synthase: prpC.
(2) 2-Methylcitrate <=> 2-Methyl-trans-aconitate. 2-Methylcitrate <=> 2-Methyl-trans-aconitate + H2O (R11263, EC 4.2.1.117). Catalysed by 2-methylcitrate dehydratase (2-methyl-trans-aconitate forming): acnD (I4484_14430).
(3) 2-Methyl-trans-aconitate <=> (Z)-But-2-ene-1,2,3-tricarboxylate (R11264, EC 5.3.3.-). Catalysed by 2-methylaconitate isomerase: prpF (I4484_14425).
* Alternative to steps 2-3: 2-Methylcitrate <=> (Z)-But-2-ene-1,2,3-tricarboxylate. 2-Methylcitrate <=> (Z)-But-2-ene-1,2,3-tricarboxylate + H2O (R04424, EC 4.2.1.79). Catalysed by 2-methylcitrate dehydratase: prpD (I4484_14420).
(4) (Z)-But-2-ene-1,2,3-tricarboxylate <=> (2S,3R)-3-Hydroxybutane-1,2,3-tricarboxylate. (2S,3R)-3-Hydroxybutane-1,2,3-tricarboxylate <=> (Z)-But-2-ene-1,2,3-tricarboxylate + H2O (R04425, EC 4.2.1.99). Catalysed by aconitate hydratase 2 / 2-methylisocitrate dehydratase: acnB; aconitate hydratase A / 2-methylisocitrate dehydratase: acnA.
(5) (2S,3R)-3-Hydroxybutane-1,2,3-tricarboxylate <=> Succinate. (2S,3R)-3-Hydroxybutane-1,2,3-tricarboxylate <=> Pyruvate + Succinate (R00409, EC 4.1.3.30). Catalysed by isocitrate/methylisocitrate lyase: I4484_07270; methylisocitrate lyase: prpB (I4484_14440).
(6) Succinate <=> Fumarate. Reaction R02164 (I4484_07060, I4484_01170, I4484_07065, sdhC, sdhD), as in step 8 of module M00009.
(7) Fumarate <=> (S)-Malate. Reaction R01082 (I4484_11145, I4484_09685), as in step 9 of module M00009.
(8) (S)-Malate <=> Oxaloacetate. Reaction R00342 (I4484_15160), as in step 10 of module M00009.

Deoxyribonucleotide biosynthesis, ADP/GDP/CDP/UDP => dATP/dGTP/dCTP/dUTP (module M00053, complete in this genome)
(1) ADP <=> dADP. dADP + Thioredoxin disulfide + H2O <=> Thioredoxin + ADP (R02017, EC 1.17.4.1). Catalysed by ribonucleoside-diphosphate reductase alpha chain: I4484_00870, I4484_18015; ribonucleoside-diphosphate reductase beta chain: I4484_18020.
(2) dADP <=> dATP. ATP + dADP <=> ADP + dATP (R01137, EC 2.7.4.6). Catalysed by nucleoside-diphosphate kinase: ndk (I4484_17680).
(3) New starting compound: GDP <=> dGDP. dGDP + Thioredoxin disulfide + H2O <=> GDP + Thioredoxin (R02019, EC 1.17.4.1). Catalysed by ribonucleoside-diphosphate reductase alpha chain: I4484_00870, I4484_18015; ribonucleoside-diphosphate reductase beta chain: I4484_18020.
(4) dGDP <=> dGTP. ATP + dGDP <=> ADP + dGTP (R01857, EC 2.7.4.6). Catalysed by nucleoside-diphosphate kinase: ndk.
(5) New starting compound: CDP <=> dCDP. dCDP + Thioredoxin disulfide + H2O <=> Thioredoxin + CDP (R02024, EC 1.17.4.1). Catalysed by ribonucleoside-diphosphate reductase alpha chain: I4484_00870, I4484_18015; ribonucleoside-diphosphate reductase beta chain: I4484_18020.
(6) dCDP <=> dCTP. ATP + dCDP <=> ADP + dCTP (R02326, EC 2.7.4.6). Catalysed by nucleoside-diphosphate kinase: ndk.
(7) New starting compound: UDP <=> dUDP. dUDP + Thioredoxin disulfide + H2O <=> Thioredoxin + UDP (R02018, EC 1.17.4.1). Catalysed by ribonucleoside-diphosphate reductase alpha chain: I4484_00870, I4484_18015; ribonucleoside-diphosphate reductase beta chain: I4484_18020.
(8) dUDP <=> dUTP. ATP + dUDP <=> ADP + dUTP (R02331, EC 2.7.4.6). Catalysed by nucleoside-diphosphate kinase: ndk.

Benzoate degradation, benzoate => catechol / methylbenzoate => methylcatechol (module M00551, complete in this genome)
(1) Benzoate <=> (1R,6S)-1,6-Dihydroxycyclohexa-2,4-diene-1-carboxylate. Benzoate + NADH + H+ + Oxygen <=> (1R,6S)-1,6-Dihydroxycyclohexa-2,4-diene-1-carboxylate + NAD+ (R05621, EC 1.14.12.10). Catalysed by benzoate/toluate 1,2-dioxygenase subunit alpha: I4484_18815; benzoate/toluate 1,2-dioxygenase subunit beta: benB (I4484_18810); benzoate/toluate 1,2-dioxygenase reductase component: I4484_18805.
(2) (1R,6S)-1,6-Dihydroxycyclohexa-2,4-diene-1-carboxylate <=> Catechol. (1R,6S)-1,6-Dihydroxycyclohexa-2,4-diene-1-carboxylate + NAD+ <=> Catechol + NADH + CO2 + H+ (R00813, EC 1.3.1.25). Catalysed by dihydroxycyclohexadiene carboxylate dehydrogenase: I4484_18800.
(3) New starting compound: Toluate <=> cis-1,2-Dihydroxy-4-methylcyclohexa-3,5-diene-1-carboxylate. Toluate + Oxygen + NADH + H+ <=> cis-1,2-Dihydroxy-4-methylcyclohexa-3,5-diene-1-carboxylate + NAD+ (R05290, EC 1.14.12.-). Catalysed by benzoate/toluate 1,2-dioxygenase subunit alpha: I4484_18815; benzoate/toluate 1,2-dioxygenase subunit beta: benB; benzoate/toluate 1,2-dioxygenase reductase component: I4484_18805.
(4) cis-1,2-Dihydroxy-4-methylcyclohexa-3,5-diene-1-carboxylate <=> 4-Methylcatechol. cis-1,2-Dihydroxy-4-methylcyclohexa-3,5-diene-1-carboxylate + NAD+ <=> 4-Methylcatechol + CO2 + NADH + H+ (R05292, EC 1.3.1.67). Catalysed by dihydroxycyclohexadiene carboxylate dehydrogenase: I4484_18800.
(5) New starting compound: o-Toluate <=> 1,2-Dihydroxy-6-methylcyclohexa-3,5-dienecarboxylate. o-Toluate + Oxygen + NADH + H+ <=> 1,2-Dihydroxy-6-methylcyclohexa-3,5-dienecarboxylate + NAD+ (R05428, EC 1.14.12.-). Catalysed by benzoate/toluate 1,2-dioxygenase subunit alpha: I4484_18815; benzoate/toluate 1,2-dioxygenase subunit beta: benB; benzoate/toluate 1,2-dioxygenase reductase component: I4484_18805.
(6) 1,2-Dihydroxy-6-methylcyclohexa-3,5-dienecarboxylate <=> 2,3-Dihydroxytoluene. 1,2-Dihydroxy-6-methylcyclohexa-3,5-dienecarboxylate + NAD+ <=> 2,3-Dihydroxytoluene + NADH + CO2 + H+ (R05314, EC 1.3.1.68). Catalysed by dihydroxycyclohexadiene carboxylate dehydrogenase: I4484_18800.
(7) New starting compound: m-Methylbenzoate <=> 1,6-Dihydroxy-5-methylcyclohexa-2,4-dienecarboxylate. m-Methylbenzoate + NADH + Oxygen + H+ <=> 1,6-Dihydroxy-5-methylcyclohexa-2,4-dienecarboxylate + NAD+ (R05665, EC 1.14.12.-). Catalysed by benzoate/toluate 1,2-dioxygenase subunit alpha: I4484_18815; benzoate/toluate 1,2-dioxygenase subunit beta: benB; benzoate/toluate 1,2-dioxygenase reductase component: I4484_18805.
(8) 1,6-Dihydroxy-5-methylcyclohexa-2,4-dienecarboxylate <=> 2,3-Dihydroxytoluene. 1,6-Dihydroxy-5-methylcyclohexa-2,4-dienecarboxylate + NAD+ <=> 2,3-Dihydroxytoluene + CO2 + NADH + H+ (R05309, EC 1.3.1.-). Catalysed by dihydroxycyclohexadiene carboxylate dehydrogenase: I4484_18800.

Ubiquinone biosynthesis, O2-independent, prokaryotes, chorismate (+ polyprenyl-PP) => ubiquinol (module M00989, complete in this genome)
(1) Chorismate <=> 4-Hydroxybenzoate. Reaction R01302 (I4484_20480), as in step 1 of module M00117.
(2) 4-Hydroxybenzoate + all-trans-Polyprenyl diphosphate <=> 4-Hydroxy-3-polyprenylbenzoate. Reaction R05000 (ubiA), as in step 2 of module M00117.
(3) 4-Hydroxy-3-polyprenylbenzoate <=> 2-Polyprenylphenol. Reaction R04985 (ubiD, I4484_13245), as in step 3 of module M00117.
(4) 2-Polyprenylphenol <=> 2-Polyprenyl-6-hydroxyphenol. 2-Polyprenylphenol + Prephenate + Acceptor <=> 2-Polyprenyl-6-hydroxyphenol + Phenylpyruvate + CO2 + Reduced acceptor (R13439, EC 1.97.1.15). Catalysed by 2-(all-trans-polyprenyl)phenol 6-hydroxylase (prephenate) UbiU: I4484_01040; 2-(all-trans-polyprenyl)phenol 6-hydroxylase (prephenate) UbiV: I4484_01035.
(5) 2-Polyprenyl-6-hydroxyphenol <=> 2-Polyprenyl-6-methoxyphenol. Reaction R08769 (ubiG), as in step 5 of module M00117.
(6) 2-Polyprenyl-6-methoxyphenol <=> 2-Methoxy-6-all-trans-polyprenyl-1,4-benzoquinol. 2-Polyprenyl-6-methoxyphenol + Prephenate + Acceptor <=> 2-Methoxy-6-all-trans-polyprenyl-1,4-benzoquinol + Phenylpyruvate + CO2 + Reduced acceptor (R13440, EC 1.97.1.15). Catalysed by 2-(all-trans-polyprenyl)phenol 6-hydroxylase (prephenate) UbiU: I4484_01040; 2-(all-trans-polyprenyl)phenol 6-hydroxylase (prephenate) UbiV: I4484_01035.
(7) 2-Methoxy-6-all-trans-polyprenyl-1,4-benzoquinol <=> 5-Methoxy-2-methyl-3-(all-trans-polyprenyl)benzene-1,4-diol. Reaction R09737 (ubiE), as in step 7 of module M00117.
(8) 5-Methoxy-2-methyl-3-(all-trans-polyprenyl)benzene-1,4-diol <=> 3-Demethylubiquinol. 5-Methoxy-2-methyl-3-(all-trans-polyprenyl)benzene-1,4-diol + Prephenate + Acceptor <=> 3-Demethylubiquinol + Phenylpyruvate + CO2 + Reduced acceptor (R13441, EC 1.97.1.15). Catalysed by 2-(all-trans-polyprenyl)phenol 6-hydroxylase (prephenate) UbiU: I4484_01040; 2-(all-trans-polyprenyl)phenol 6-hydroxylase (prephenate) UbiV: I4484_01035.
(9) 3-Demethylubiquinol <=> Ubiquinol. Reaction R12657 (ubiG), as in step 9 of module M00117.

Shikimate pathway, phosphoenolpyruvate + erythrose-4P => chorismate (module M00022, complete in this genome)
(1) Phosphoenolpyruvate + D-Erythrose 4-phosphate <=> 2-Dehydro-3-deoxy-D-arabino-heptonate 7-phosphate. Phosphoenolpyruvate + D-Erythrose 4-phosphate + H2O <=> 2-Dehydro-3-deoxy-D-arabino-heptonate 7-phosphate + Orthophosphate (R01826, EC 2.5.1.54). Catalysed by 3-deoxy-7-phosphoheptulonate synthase: I4484_02705, I4484_08405.
(2) 2-Dehydro-3-deoxy-D-arabino-heptonate 7-phosphate <=> 3-Dehydroquinate. 2-Dehydro-3-deoxy-D-arabino-heptonate 7-phosphate <=> 3-Dehydroquinate + Orthophosphate (R03083, EC 4.2.3.4). Catalysed by 3-dehydroquinate synthase: aroB (I4484_02840).
(3) 3-Dehydroquinate <=> 3-Dehydroshikimate. 3-Dehydroquinate <=> 3-Dehydroshikimate + H2O (R03084, EC 4.2.1.10). Catalysed by 3-dehydroquinate dehydratase II: aroQ (I4484_19115).
(4) 3-Dehydroshikimate <=> Shikimate. Shikimate + NADP+ <=> 3-Dehydroshikimate + NADPH + H+ (R02413, EC 1.1.1.25). Catalysed by shikimate dehydrogenase: aroE (I4484_17745).
(5) Shikimate <=> Shikimate 3-phosphate. ATP + Shikimate <=> ADP + Shikimate 3-phosphate (R02412, EC 2.7.1.71). Catalysed by shikimate kinase: aroK (I4484_02835).
(6) Shikimate 3-phosphate <=> 5-O-(1-Carboxyvinyl)-3-phosphoshikimate. Phosphoenolpyruvate + Shikimate 3-phosphate <=> Orthophosphate + 5-O-(1-Carboxyvinyl)-3-phosphoshikimate (R03460, EC 2.5.1.19). Catalysed by cyclohexadieny/prephenate dehydrogenase / 3-phosphoshikimate 1-carboxyvinyltransferase: I4484_11950.
(7) 5-O-(1-Carboxyvinyl)-3-phosphoshikimate <=> Chorismate. 5-O-(1-Carboxyvinyl)-3-phosphoshikimate <=> Chorismate + Orthophosphate (R01714, EC 4.2.3.5). Catalysed by chorismate synthase: aroC (I4484_14630).

Pyridoxal phosphate biosynthesis, erythrose-4P => pyridoxal-P (module M00124, complete in this genome)
(1) D-Erythrose 4-phosphate <=> 4-Phospho-D-erythronate. D-Erythrose 4-phosphate + NAD+ + H2O <=> 4-Phospho-D-erythronate + NADH + H+ (R01825, EC 1.2.1.72). Catalysed by D-erythrose 4-phosphate dehydrogenase: I4484_01945.
(2) 4-Phospho-D-erythronate <=> 2-Oxo-3-hydroxy-4-phosphobutanoate. 4-Phospho-D-erythronate + NAD+ <=> 2-Oxo-3-hydroxy-4-phosphobutanoate + NADH + H+ (R04210, EC 1.1.1.290). Catalysed by erythronate-4-phosphate dehydrogenase: pdxB (I4484_07425).
(3) 2-Oxo-3-hydroxy-4-phosphobutanoate <=> O-Phospho-4-hydroxy-L-threonine. O-Phospho-4-hydroxy-L-threonine + 2-Oxoglutarate <=> 2-Oxo-3-hydroxy-4-phosphobutanoate + L-Glutamate (R05085, EC 2.6.1.52). Catalysed by phosphoserine aminotransferase: serC (I4484_11960), serC (I4484_16055).
(4) O-Phospho-4-hydroxy-L-threonine <=> 2-Amino-3-oxo-4-phosphonooxybutyrate. O-Phospho-4-hydroxy-L-threonine + NAD+ <=> 2-Amino-3-oxo-4-phosphonooxybutyrate + NADH + H+ (R05681, EC 1.1.1.262). Catalysed by 4-hydroxythreonine-4-phosphate dehydrogenase: pdxA (I4484_04880).
(5) 2-Amino-3-oxo-4-phosphonooxybutyrate <=> 3-Amino-2-oxopropyl phosphate. 2-Amino-3-oxo-4-phosphonooxybutyrate <=> 3-Amino-2-oxopropyl phosphate + CO2 (R07406, EC 1.1.1.262). Catalysed by 4-hydroxythreonine-4-phosphate dehydrogenase: pdxA.
(6) 3-Amino-2-oxopropyl phosphate <=> Pyridoxine phosphate. 3-Amino-2-oxopropyl phosphate + 1-Deoxy-D-xylulose 5-phosphate <=> Pyridoxine phosphate + Orthophosphate + 2 H2O (R05838, EC 2.6.99.2). Catalysed by pyridoxine 5-phosphate synthase: pdxJ (I4484_08455).
(7) Pyridoxine phosphate <=> Pyridoxal phosphate. Pyridoxine phosphate + Oxygen <=> Hydrogen peroxide + Pyridoxal phosphate (R00278, EC 1.4.3.5). Catalysed by pyridoxamine 5'-phosphate oxidase: pdxH (I4484_10850).

Betaine degradation, bacteria, betaine => pyruvate (module M00975, complete in this genome)
(1) Betaine <=> N,N-Dimethylglycine. Betaine + NADH + H+ + Oxygen <=> N,N-Dimethylglycine + NAD+ + Formaldehyde + H2O (R13016, EC 1.14.13.251). Catalysed by glycine betaine monooxygenase A: I4484_20250; glycine betaine monooxygenase B: I4484_20245.
(2) N,N-Dimethylglycine <=> Sarcosine. N,N-Dimethylglycine + 2 Oxidized ferredoxin + H2O <=> Sarcosine + Formaldehyde + 2 Reduced ferredoxin + 2 H+ (R13028, EC 1.5.7.3). Catalysed by N,N-dimethylglycine/sarcosine dehydrogenase: dgcA (I4484_20285); N,N-dimethylglycine/sarcosine dehydrogenase ferredoxin subunit: I4484_20280; N,N-dimethylglycine/sarcosine catabolism electron transfer flavoprotein subunit alpha: I4484_20275; N,N-dimethylglycine/sarcosine catabolism electron transfer flavoprotein subunit beta: I4484_20270.
(3) Sarcosine <=> Glycine. Sarcosine + H2O + Oxygen <=> Glycine + Formaldehyde + Hydrogen peroxide (R00610, EC 1.5.3.1). Catalysed by sarcosine oxidase, subunit alpha: I4484_01450; sarcosine oxidase, subunit beta: I4484_01440; sarcosine oxidase, subunit delta: I4484_01445; sarcosine oxidase, subunit gamma: soxG (I4484_01455). Alternatively: Sarcosine + Tetrahydrofolate + Oxygen <=> Glycine + 5,10-Methylenetetrahydrofolate + Hydrogen peroxide (R12967, EC 1.5.3.24). Catalysed by sarcosine oxidase, subunit alpha: I4484_01450; sarcosine oxidase, subunit beta: I4484_01440; sarcosine oxidase, subunit delta: I4484_01445; sarcosine oxidase, subunit gamma: soxG. Alternatively: Sarcosine + 2 Oxidized ferredoxin + H2O <=> Glycine + Formaldehyde + 2 Reduced ferredoxin + 2 H+ (R13029, EC 1.5.7.3). Catalysed by N,N-dimethylglycine/sarcosine dehydrogenase: dgcA; N,N-dimethylglycine/sarcosine dehydrogenase ferredoxin subunit: I4484_20280; N,N-dimethylglycine/sarcosine catabolism electron transfer flavoprotein subunit alpha: I4484_20275; N,N-dimethylglycine/sarcosine catabolism electron transfer flavoprotein subunit beta: I4484_20270.
(4) Glycine <=> L-Serine. 5,10-Methylenetetrahydrofolate + Glycine + H2O <=> Tetrahydrofolate + L-Serine (R00945, EC 2.1.2.1). Catalysed by glycine hydroxymethyltransferase: I4484_01435, I4484_15440.
(5) L-Serine <=> Pyruvate. L-Serine <=> Pyruvate + Ammonia (R00220, EC 4.3.1.17, 4.3.1.19). Catalysed by L-serine dehydratase: I4484_04955; threonine dehydratase: ilvA (I4484_00095), I4484_08810, eutB (I4484_15815).

UDP-MurNAc biosynthesis, Fru-6P => UDP-MurNAc (module M00995, complete in this genome)
(1) D-Fructose 6-phosphate <=> D-Glucosamine 6-phosphate. L-Glutamine + D-Fructose 6-phosphate <=> L-Glutamate + D-Glucosamine 6-phosphate (R00768, EC 2.6.1.16). Catalysed by glutamine---fructose-6-phosphate transaminase (isomerizing): glmS (I4484_11260), glmS (I4484_20575).
(2) D-Glucosamine 6-phosphate <=> alpha-D-Glucosamine 1-phosphate. alpha-D-Glucosamine 1-phosphate <=> D-Glucosamine 6-phosphate (R02060, EC 5.4.2.10). Catalysed by phosphoglucosamine mutase: glmM (I4484_19645).
